2-Oxocarboxylic acid metabolism - Solicola gregarius
KEGG pathway sgrg01210
Organism: Solicola gregarius (Prokaryotes > Bacteria > Actinomycetota > Solicola)
Derived from the reference map by orthology, which does not show that the pathway is active here.
Class: Pathway map

Valine/isoleucine biosynthesis, pyruvate => valine / 2-oxobutanoate => isoleucine (module M00019, complete in this genome)
1) Pyruvate => (S)-2-Acetolactate. (S)-2-Acetolactate + CO2 <=> 2 Pyruvate (R00226, EC 2.2.1.6). Catalysed by acetolactate synthase I/II/III large subunit: L0C25_01720, L0C25_02980; acetolactate synthase I/III small subunit: ilvN (L0C25_01715).
2) (S)-2-Acetolactate <=> 3-Hydroxy-3-methyl-2-oxobutanoic acid (R05071, EC 1.1.1.86). Catalysed by ketol-acid reductoisomerase: ilvC (L0C25_01710).
3) 3-Hydroxy-3-methyl-2-oxobutanoic acid => (R)-2,3-Dihydroxy-3-methylbutanoate. (R)-2,3-Dihydroxy-3-methylbutanoate + NADP+ <=> 3-Hydroxy-3-methyl-2-oxobutanoic acid + NADPH + H+ (R04440, EC 1.1.1.86). Catalysed by ketol-acid reductoisomerase: ilvC.
Alternative to steps 2-3: (S)-2-Acetolactate => (R)-2,3-Dihydroxy-3-methylbutanoate. (R)-2,3-Dihydroxy-3-methylbutanoate + NADP+ <=> (S)-2-Acetolactate + NADPH + H+ (R04439, EC 1.1.1.86). Catalysed by ketol-acid reductoisomerase: ilvC.
4) (R)-2,3-Dihydroxy-3-methylbutanoate => 3-Methyl-2-oxobutanoic acid. (R)-2,3-Dihydroxy-3-methylbutanoate <=> 3-Methyl-2-oxobutanoic acid + H2O (R04441, EC 4.2.1.9). Catalysed by dihydroxy-acid dehydratase: ilvD (L0C25_01730).
5) 3-Methyl-2-oxobutanoic acid <=> L-Valine. L-Valine + 2-Oxoglutarate <=> 3-Methyl-2-oxobutanoic acid + L-Glutamate (R01214, EC 2.6.1.42). Catalysed by branched-chain amino acid aminotransferase: L0C25_01535, L0C25_01540, L0C25_06130, L0C25_19960.
6) New starting compound: 2-Oxobutanoate => (S)-2-Aceto-2-hydroxybutanoate. Pyruvate + 2-Oxobutanoate <=> (S)-2-Aceto-2-hydroxybutanoate + CO2 (R08648, EC 2.2.1.6). Catalysed by acetolactate synthase I/II/III large subunit: L0C25_01720, L0C25_02980; acetolactate synthase I/III small subunit: ilvN.
7) (S)-2-Aceto-2-hydroxybutanoate <=> (R)-3-Hydroxy-3-methyl-2-oxopentanoate (R05069, EC 1.1.1.86). Catalysed by ketol-acid reductoisomerase: ilvC.
8) (R)-3-Hydroxy-3-methyl-2-oxopentanoate => (R)-2,3-Dihydroxy-3-methylpentanoate. (R)-2,3-Dihydroxy-3-methylpentanoate + NADP+ <=> (R)-3-Hydroxy-3-methyl-2-oxopentanoate + NADPH + H+ (R05068, EC 1.1.1.86). Catalysed by ketol-acid reductoisomerase: ilvC.
9) (R)-2,3-Dihydroxy-3-methylpentanoate => (S)-3-Methyl-2-oxopentanoic acid. (R)-2,3-Dihydroxy-3-methylpentanoate <=> (S)-3-Methyl-2-oxopentanoic acid + H2O (R05070, EC 4.2.1.9). Catalysed by dihydroxy-acid dehydratase: ilvD.
10) (S)-3-Methyl-2-oxopentanoic acid <=> L-Isoleucine. L-Isoleucine + 2-Oxoglutarate <=> (S)-3-Methyl-2-oxopentanoic acid + L-Glutamate (R02199, EC 2.6.1.42). Catalysed by branched-chain amino acid aminotransferase: L0C25_01535, L0C25_01540, L0C25_06130, L0C25_19960.

Citrate cycle, first carbon oxidation, oxaloacetate => 2-oxoglutarate (module M00010, complete in this genome)
1) Oxaloacetate + Acetyl-CoA => Citrate. Citrate + CoA <=> Acetyl-CoA + H2O + Oxaloacetate (R00351, EC 2.3.3.1). Catalysed by citrate synthase: L0C25_00505, L0C25_06385, L0C25_14835.
2) Citrate => Isocitrate. Citrate <=> cis-Aconitate + H2O (R01325, EC 4.2.1.3). Catalysed by aconitate hydratase: L0C25_20335. Then: Isocitrate <=> cis-Aconitate + H2O (R01900, EC 4.2.1.3). Catalysed by aconitate hydratase: L0C25_20335. Alternatively: Citrate <=> Isocitrate (R01324, EC 4.2.1.3). Catalysed by aconitate hydratase: L0C25_20335.
3) Isocitrate => 2-Oxoglutarate. Isocitrate + NADP+ <=> Oxalosuccinate + NADPH + H+ (R01899, EC 1.1.1.42). Catalysed by isocitrate dehydrogenase: L0C25_03830. Then: Oxalosuccinate <=> 2-Oxoglutarate + CO2 (R00268, EC 1.1.1.42). Catalysed by isocitrate dehydrogenase: L0C25_03830. Alternatively: Isocitrate + NADP+ <=> 2-Oxoglutarate + CO2 + NADPH + H+ (R00267, EC 1.1.1.42). Catalysed by isocitrate dehydrogenase: L0C25_03830.

Ornithine biosynthesis, glutamate => ornithine (module M00028, complete in this genome)
1) L-Glutamate => N-Acetyl-L-glutamate. Acetyl-CoA + L-Glutamate <=> CoA + N-Acetyl-L-glutamate (R00259, EC 2.3.1.1). Catalysed by glutamate N-acetyltransferase / amino-acid N-acetyltransferase: argJ (L0C25_22280); N-acetylglutamate synthase: L0C25_03745.
2) N-Acetyl-L-glutamate => N-Acetyl-L-glutamate 5-phosphate. ATP + N-Acetyl-L-glutamate <=> ADP + N-Acetyl-L-glutamate 5-phosphate (R02649, EC 2.7.2.8). Catalysed by acetylglutamate kinase: argB (L0C25_22275).
3) N-Acetyl-L-glutamate 5-phosphate => N-Acetyl-L-glutamate 5-semialdehyde. N-Acetyl-L-glutamate 5-semialdehyde + Orthophosphate + NADP+ <=> N-Acetyl-L-glutamate 5-phosphate + NADPH + H+ (R03443, EC 1.2.1.38). Catalysed by N-acetyl-gamma-glutamyl-phosphate reductase: argC (L0C25_22285).
4) N-Acetyl-L-glutamate 5-semialdehyde => N-Acetylornithine. N-Acetylornithine + 2-Oxoglutarate <=> N-Acetyl-L-glutamate 5-semialdehyde + L-Glutamate (R02283, EC 2.6.1.11). Catalysed by acetylornithine/N-succinyldiaminopimelate aminotransferase: L0C25_22270.
5) N-Acetylornithine => L-Ornithine. N-Acetylornithine + H2O <=> Acetate + L-Ornithine (R00669, EC 3.5.1.16). Catalysed by acetylornithine deacetylase: L0C25_06775, L0C25_14685. Alternatively: N-Acetylornithine + L-Glutamate <=> L-Ornithine + N-Acetyl-L-glutamate (R02282, EC 2.3.1.35). Catalysed by glutamate N-acetyltransferase / amino-acid N-acetyltransferase: argJ.

Leucine biosynthesis, 2-oxoisovalerate => 2-oxoisocaproate (module M00432, complete in this genome)
1) 3-Methyl-2-oxobutanoic acid + Acetyl-CoA => alpha-Isopropylmalate. alpha-Isopropylmalate + CoA <=> Acetyl-CoA + 3-Methyl-2-oxobutanoic acid + H2O (R01213, EC 2.3.3.13). Catalysed by 2-isopropylmalate synthase: leuA (L0C25_01240), cimA (L0C25_01525).
2) alpha-Isopropylmalate => (2R,3S)-3-Isopropylmalate. alpha-Isopropylmalate <=> 2-Isopropylmaleate + H2O (R03968, EC 4.2.1.33). Catalysed by 3-isopropylmalate/(R)-2-methylmalate dehydratase large subunit: leuC (L0C25_01110); 3-isopropylmalate/(R)-2-methylmalate dehydratase small subunit: leuD (L0C25_01105). Then: (2R,3S)-3-Isopropylmalate <=> 2-Isopropylmaleate + H2O (R04001, EC 4.2.1.33). Catalysed by 3-isopropylmalate/(R)-2-methylmalate dehydratase large subunit: leuC; 3-isopropylmalate/(R)-2-methylmalate dehydratase small subunit: leuD.
3) (2R,3S)-3-Isopropylmalate => 4-Methyl-2-oxopentanoate. (2R,3S)-3-Isopropylmalate + NAD+ <=> (2S)-2-Isopropyl-3-oxosuccinate + NADH + H+ (R04426, EC 1.1.1.85). Catalysed by 3-isopropylmalate dehydrogenase: L0C25_01545. Then: 4-Methyl-2-oxopentanoate + CO2 <=> (2S)-2-Isopropyl-3-oxosuccinate (R01652). Non-enzymatic.

Isoleucine biosynthesis, pyruvate => 2-oxobutanoate (module M00535, partly present)
1) Pyruvate => (R)-2-Methylmalate. Reaction R07399. No gene is listed for this step.
2) (R)-2-Methylmalate => 2-Methylmaleate. (R)-2-Methylmalate <=> 2-Methylmaleate + H2O (R03896, EC 4.2.1.35). Catalysed by 3-isopropylmalate/(R)-2-methylmalate dehydratase large subunit: leuC; 3-isopropylmalate/(R)-2-methylmalate dehydratase small subunit: leuD.
3) 2-Methylmaleate => D-erythro-3-Methylmalate. 2-Methylmaleate + H2O <=> D-erythro-3-Methylmalate (R03898, EC 4.2.1.35). Catalysed by 3-isopropylmalate/(R)-2-methylmalate dehydratase large subunit: leuC; 3-isopropylmalate/(R)-2-methylmalate dehydratase small subunit: leuD.
4) D-erythro-3-Methylmalate => 2-Oxobutanoate. 2-Oxobutanoate + CO2 + NADH + H+ <=> D-erythro-3-Methylmalate + NAD+ (R00994, EC 1.1.1.85). Catalysed by 3-isopropylmalate dehydrogenase: L0C25_01545.

Further reactions
L-Aspartate => 4-Phospho-L-aspartate. ATP + L-Aspartate <=> ADP + 4-Phospho-L-aspartate (R00480, EC 2.7.2.4). Catalysed by aspartate kinase: L0C25_11840.
4-Phospho-L-aspartate => L-Aspartate 4-semialdehyde. L-Aspartate 4-semialdehyde + Orthophosphate + NADP+ <=> 4-Phospho-L-aspartate + NADPH + H+ (R02291, EC 1.2.1.11). Catalysed by aspartate-semialdehyde dehydrogenase: L0C25_11845.
2-Oxoglutarate <=> L-Glutamate. L-Alanine + 2-Oxoglutarate <=> Pyruvate + L-Glutamate (R00258, EC 2.6.1.2). Catalysed by alanine-synthesizing transaminase: L0C25_03230.
Links 2-Oxoglutarate + L-Phenylalanine and L-Glutamate + Phenylpyruvate. L-Phenylalanine + 2-Oxoglutarate <=> Phenylpyruvate + L-Glutamate (R00694, EC 2.6.1.1). Catalysed by aspartate aminotransferase: L0C25_02480, L0C25_13915, L0C25_14300.
Links 2-Oxoglutarate + L-Tyrosine and L-Glutamate + 3-(4-Hydroxyphenyl)pyruvate. L-Tyrosine + 2-Oxoglutarate <=> 3-(4-Hydroxyphenyl)pyruvate + L-Glutamate (R00734, EC 2.6.1.1). Catalysed by aspartate aminotransferase: L0C25_02480, L0C25_13915, L0C25_14300.
2-Oxoglutarate => Succinyl-CoA. 2 Reduced ferredoxin + Succinyl-CoA + CO2 + 2 H+ <=> 2 Oxidized ferredoxin + 2-Oxoglutarate + CoA (R01197, EC 1.2.7.11, 1.2.7.3). Catalysed by 2-oxoglutarate/2-oxoacid ferredoxin oxidoreductase subunit alpha: L0C25_14205; 2-oxoglutarate/2-oxoacid ferredoxin oxidoreductase subunit beta: L0C25_14200.
2-Oxoglutarate => Succinyl-CoA. 2-Oxoglutarate + CoA + NAD+ <=> Succinyl-CoA + CO2 + NADH + H+ (R08549, EC 1.2.1.105). Catalysed by dihydrolipoyl dehydrogenase: lpdA (L0C25_12815), lpdA (L0C25_23510); multifunctional 2-oxoglutarate metabolism enzyme: L0C25_02760.
2-Oxoadipate => Glutaryl-CoA. 2-Oxoadipate + CoA + NAD+ <=> Glutaryl-CoA + CO2 + NADH + H+ (R01933, EC 1.2.1.-). Catalysed by dihydrolipoyl dehydrogenase: lpdA.
2-Oxoadipate <=> L-2-Aminoadipate. L-2-Aminoadipate + 2-Oxoglutarate <=> 2-Oxoadipate + L-Glutamate (R01939, EC 2.6.1.39). Catalysed by 2-aminoadipate transaminase: L0C25_14690.
Pyruvate => Acetyl-CoA. Pyruvate + CoA + NAD+ <=> Acetyl-CoA + CO2 + NADH + H+ (R00209, EC 1.2.1.104). Catalysed by pyruvate dehydrogenase E1 component: aceE (L0C25_00560); dihydrolipoyl dehydrogenase: lpdA; pyruvate dehydrogenase E2 component (dihydrolipoyllysine-residue acetyltransferase): sucB (L0C25_23515).
Pyruvate => Acetyl-CoA. 2 Reduced ferredoxin + Acetyl-CoA + CO2 + 2 H+ <=> 2 Oxidized ferredoxin + Pyruvate + CoA (R01196, EC 1.2.7.11). Catalysed by 2-oxoglutarate/2-oxoacid ferredoxin oxidoreductase subunit alpha: L0C25_14205; 2-oxoglutarate/2-oxoacid ferredoxin oxidoreductase subunit beta: L0C25_14200.
3-Methyl-2-oxobutanoic acid => 2-Methylpropanoyl-CoA. 3-Methyl-2-oxobutanoic acid + CoA + NAD+ <=> 2-Methylpropanoyl-CoA + CO2 + NADH + H+ (R01210, EC 1.2.1.25). Catalysed by 2-oxoisovalerate dehydrogenase E1 component subunit alpha: pdhA (L0C25_03055), pdhA (L0C25_08670); 2-oxoisovalerate dehydrogenase E1 component subunit beta: L0C25_03060, L0C25_08665; dihydrolipoyl dehydrogenase: lpdA; 2-oxoisovalerate dehydrogenase E2 component (dihydrolipoyl transacylase): L0C25_03065, L0C25_08660; 2-oxoisovalerate dehydrogenase E1 component: L0C25_12760.
2-Oxobutanoate <=> (S)-2-Aminobutanoate. (S)-2-Aminobutanoate + 2-Oxoglutarate <=> 2-Oxobutanoate + L-Glutamate (R10991, EC 2.6.1.42). Catalysed by branched-chain amino acid aminotransferase: L0C25_01535, L0C25_01540, L0C25_06130, L0C25_19960.
(S)-3-Methyl-2-oxopentanoic acid => (S)-2-Methylbutanoyl-CoA. (S)-3-Methyl-2-oxopentanoic acid + CoA + NAD+ <=> (S)-2-Methylbutanoyl-CoA + CO2 + NADH + H+ (R03171, EC 1.2.1.25). Catalysed by 2-oxoisovalerate dehydrogenase E1 component subunit alpha: pdhA; 2-oxoisovalerate dehydrogenase E1 component subunit beta: L0C25_03060, L0C25_08665; dihydrolipoyl dehydrogenase: lpdA; 2-oxoisovalerate dehydrogenase E2 component (dihydrolipoyl transacylase): L0C25_03065, L0C25_08660; 2-oxoisovalerate dehydrogenase E1 component: L0C25_12760.
Oxaloacetate <=> L-Aspartate. L-Aspartate + 2-Oxoglutarate <=> Oxaloacetate + L-Glutamate (R00355, EC 2.6.1.1). Catalysed by aspartate aminotransferase: L0C25_02480, L0C25_13915, L0C25_14300.
alpha-Isopropylmalate => (2R,3S)-3-Isopropylmalate. (2R,3S)-3-Isopropylmalate <=> alpha-Isopropylmalate (R10170, EC 4.2.1.33). Catalysed by 3-isopropylmalate/(R)-2-methylmalate dehydratase large subunit: leuC; 3-isopropylmalate/(R)-2-methylmalate dehydratase small subunit: leuD.
(2R,3S)-3-Isopropylmalate => 4-Methyl-2-oxopentanoate. (2R,3S)-3-Isopropylmalate + NAD+ <=> 4-Methyl-2-oxopentanoate + CO2 + NADH + H+ (R10052, EC 1.1.1.85). Catalysed by 3-isopropylmalate dehydrogenase: L0C25_01545.
4-Methyl-2-oxopentanoate <=> L-Leucine. L-Leucine + 2-Oxoglutarate <=> 4-Methyl-2-oxopentanoate + L-Glutamate (R01090, EC 2.6.1.42). Catalysed by branched-chain amino acid aminotransferase: L0C25_01535, L0C25_01540, L0C25_06130, L0C25_19960.
4-Methyl-2-oxopentanoate => 3-Methylbutanoyl-CoA. 4-Methyl-2-oxopentanoate + CoA + NAD+ <=> 3-Methylbutanoyl-CoA + CO2 + NADH + H+ (R01651, EC 1.2.1.25). Catalysed by 2-oxoisovalerate dehydrogenase E1 component subunit alpha: pdhA; 2-oxoisovalerate dehydrogenase E1 component subunit beta: L0C25_03060, L0C25_08665; dihydrolipoyl dehydrogenase: lpdA; 2-oxoisovalerate dehydrogenase E2 component (dihydrolipoyl transacylase): L0C25_03065, L0C25_08660; 2-oxoisovalerate dehydrogenase E1 component: L0C25_12760.
L-Alanine <=> Pyruvate. L-Alanine + Glyoxylate <=> Pyruvate + Glycine (R00369, EC 2.6.1.44, 2.6.1.-). Catalysed by alanine-glyoxylate transaminase / serine-glyoxylate transaminase / serine-pyruvate transaminase: L0C25_01655; 2-aminoadipate transaminase: L0C25_14690.
2-(2'-Methylthio)ethylmalic acid <=> 3-(2'-Methylthio)ethylmalic acid (R08620, EC 4.2.1.170). Catalysed by 3-isopropylmalate/(R)-2-methylmalate dehydratase large subunit: leuC.
Links 2-Oxo-5-methylthiopentanoic acid and Homomethionine. 2-Oxo-5-methylthiopentanoic acid + L-Amino acid <=> Homomethionine + 2-Oxo acid (R08622, EC 2.6.1.-). Catalysed by branched-chain amino acid aminotransferase: L0C25_01535, L0C25_01540, L0C25_06130, L0C25_19960.
2-(3'-Methylthio)propylmalic acid <=> 3-(3'-Methylthio)propylmalic acid (R08624, EC 4.2.1.170). Catalysed by 3-isopropylmalate/(R)-2-methylmalate dehydratase large subunit: leuC.
Links 2-Oxo-6-methylthiohexanoic acid and Dihomomethionine. 2-Oxo-6-methylthiohexanoic acid + L-Amino acid <=> Dihomomethionine + 2-Oxo acid (R08626, EC 2.6.1.-). Catalysed by branched-chain amino acid aminotransferase: L0C25_01535, L0C25_01540, L0C25_06130, L0C25_19960.
2-(4'-Methylthio)butylmalic acid <=> 3-(4'-Methylthio)butylmalic acid (R08628, EC 4.2.1.170). Catalysed by 3-isopropylmalate/(R)-2-methylmalate dehydratase large subunit: leuC.
2-(5'-Methylthio)pentylmalic acid <=> 3-(5'-Methylthio)pentylmalic acid (R08634, EC 4.2.1.170). Catalysed by 3-isopropylmalate/(R)-2-methylmalate dehydratase large subunit: leuC.
2-(6'-Methylthio)hexylmalic acid <=> 3-(6'-Methylthio)hexylmalic acid (R08641, EC 4.2.1.170). Catalysed by 3-isopropylmalate/(R)-2-methylmalate dehydratase large subunit: leuC.
2-(7'-Methylthio)heptylmalic acid <=> 3-(7'-Methylthio)heptylmalic acid (R08645, EC 4.2.1.170). Catalysed by 3-isopropylmalate/(R)-2-methylmalate dehydratase large subunit: leuC.

Modules complete in this genome
Valine/isoleucine biosynthesis, pyruvate => valine / 2-oxobutanoate => isoleucine (M00019)
Ornithine biosynthesis, glutamate => ornithine (M00028)
Citrate cycle, first carbon oxidation, oxaloacetate => 2-oxoglutarate (M00010)
Citrate cycle, second carbon oxidation, 2-oxoglutarate => oxaloacetate (M00011)
Leucine biosynthesis, 2-oxoisovalerate => 2-oxoisocaproate (M00432)
Pyruvate oxidation, pyruvate => acetyl-CoA (M00307)
